One subsystem of SRR9219865.asm1 (Gibbons-Lab/2021_microbiome_course_data), a genome-scale metabolic model of an organism or community that the file does not name: 57 reactions and 23 genes.
The model file names no subsystems; reactions are grouped by the subsystem or pathway that their identifiers have in BiGG, VMH, KEGG or MetaCyc, so a group may be only a fragment of its pathway.

1. Acyl-CoA dehydrogenase (octadecanoyl-CoA)
   FAD + Stearoyl-CoA (n-C18:0CoA) <=> FADH2 + Trans-Octadec-2-enoyl-CoA  (cytosol)
   Genes: k141_1405_80 or k141_1599_72
   Rhea 40843, 40844; MetaNetX MNXR95317

2. 3-cis-2-trans-enoyl-CoA isomerase, EC 5.3.3.8
   Octadecenoyl-CoA (n-C18:1CoA) <=> Trans-Octadec-2-enoyl-CoA  (cytosol)
   Genes: k141_1599_75 or k141_392_91 or k141_691_78 or k141_97_6
   MetaNetX MNXR96942

3. 3-hydroxyacyl-CoA dehydratase (3-hydroxyoctadecanoyl-CoA), EC 4.2.1.134, 4.2.1.17
   (S)-3-Hydroxyoctadecanoyl-CoA <=> H2O + Trans-Octadec-2-enoyl-CoA  (cytosol)
   Genes: k141_1599_75 or k141_392_91 or k141_691_157 or k141_691_78 or k141_97_6
   MetaNetX MNXR97893

4. 3-cis-2-trans-enoyl-CoA isomerase, EC 5.3.3.8
   Tetradecenoyl-CoA (n-C14:1CoA) <=> Trans-Tetradec-2-enoyl-CoA  (cytosol)
   Genes: k141_1599_75 or k141_392_91 or k141_691_78 or k141_97_6
   MetaNetX MNXR96940

5. Acyl-CoA dehydrogenase (tetradecanoyl-CoA), EC 1.3.3.6, 1.3.8.7, 1.3.8.8, 1.3.8.9, 1.3.99.-, 1.3.99.3
   FAD + Tetradecanoyl-CoA (n-C14:0CoA) <=> FADH2 + Trans-Tetradec-2-enoyl-CoA  (cytosol)
   Genes: k141_1405_80 or k141_1599_72
   Rhea 28358, 28359; KEGG R03990; MetaNetX MNXR95300

6. 3-hydroxyacyl-CoA dehydratase (3-hydroxytetradecanoyl-CoA), EC 4.2.1.17, 4.2.1.74
   (S)-3-Hydroxytetradecanoyl-CoA <=> H2O + Trans-Tetradec-2-enoyl-CoA  (cytosol)
   Genes: k141_1599_75 or k141_392_91 or k141_638_5 or k141_691_157 or k141_691_78 or k141_97_6
   Rhea 31171, 31172; KEGG R04740; MetaNetX MNXR97891

7. 3-cis-2-trans-enoyl-CoA isomerase, EC 5.3.3.8
   Hexadecenoyl-CoA (n-C16:1CoA) <=> Trans-Hexadec-2-enoyl-CoA  (cytosol)
   Genes: k141_1599_75 or k141_392_91 or k141_691_78 or k141_97_6
   MetaNetX MNXR96941

8. Acyl-CoA dehydrogenase (hexadecanoyl-CoA), EC 1.3.3.6, 1.3.8.7, 1.3.8.8, 1.3.8.9, 1.3.99.-, 1.3.99.3
   FAD + Palmitoyl-CoA (n-C16:0CoA) <=> FADH2 + Trans-Hexadec-2-enoyl-CoA  (cytosol)
   Genes: k141_1405_80 or k141_1599_72
   Rhea 30747, 30748; KEGG R01279; MetaNetX MNXR95301

9. 3-hydroxyacyl-CoA dehydratase (3-hydroxyhexadecanoyl-CoA), EC 4.2.1.17, 4.2.1.74
   (S)-3-Hydroxyhexadecanoyl-CoA <=> H2O + Trans-Hexadec-2-enoyl-CoA  (cytosol)
   Genes: k141_1599_75 or k141_392_91 or k141_638_5 or k141_691_157 or k141_691_78 or k141_97_6
   Rhea 31163, 31164; KEGG R04738; MetaNetX MNXR97892

10. 3-ketoacyl-CoA thiolase
   3-Oxododecanoyl-CoA + CoA => Acetyl-CoA + Decanoyl-CoA (n-C10:0CoA)  (cytosol)
   Genes: k141_392_90 or k141_691_158 or k141_691_34

11. Acetyl-CoA C-acetyltransferase, EC 2.3.1.9
   2 Acetyl-CoA <=> Acetoacetyl-CoA + CoA  (cytosol)
   Genes: k141_1487_30 or k141_392_90 or k141_691_158 or k141_691_34
   Rhea 21036, 21037; KEGG R00238; MetaNetX MNXR95194

12. 3-hydroxyacyl-CoA dehydrogenase (acetoacetyl-CoA), EC 1.1.1.35
   Acetoacetyl-CoA + H+ + NADH <=> (S)-3-Hydroxybutanoyl-CoA + NAD+  (cytosol)
   Genes: k141_126_2 or k141_392_91 or k141_691_157
   Rhea 30799, 30800; KEGG R01975; MetaNetX MNXR100541

13. 3-hydroxyacyl-CoA dehydratase (3-hydroxybutanoyl-CoA), EC 4.2.1.150, 4.2.1.17, 4.2.1.55
   (S)-3-Hydroxybutanoyl-CoA <=> Crotonoyl-CoA + H2O  (cytosol)
   Genes: k141_1599_75 or k141_392_91 or k141_691_157 or k141_691_78 or k141_97_6
   Rhea 26558, 26559; KEGG R03026; MetaNetX MNXR97883

14. Acyl-CoA dehydrogenase (butanoyl-CoA)
   Crotonoyl-CoA + FADH2 => Butanoyl-CoA + FAD  (cytosol)
   Genes: k141_1383_1 or k141_590_4

15. Acetyl-CoA C-acyltransferase (butanoyl-CoA) (r), EC 2.3.1.16, 2.3.1.9
   Acetyl-CoA + Butanoyl-CoA <=> 3-Oxohexanoyl-CoA + CoA  (cytosol)
   Genes: k141_1487_30 or k141_392_90 or k141_691_158 or k141_691_34
   Rhea 31111, 31112; KEGG R01177; MetaNetX MNXR95196

16. 3-ketoacyl-CoA thiolase
   3-Oxohexanoyl-CoA + CoA => Acetyl-CoA + Butanoyl-CoA  (cytosol)
   Genes: k141_392_90 or k141_691_158 or k141_691_34

17. Acetyl-CoA C-acyltransferase (hexanoyl-CoA) (r), EC 2.3.1.9
   Acetyl-CoA + Hexanoyl-CoA (n-C6:0CoA) <=> 3-Oxooctanoyl-CoA + CoA  (cytosol)
   Genes: k141_1487_30 or k141_392_90 or k141_691_158 or k141_691_34
   MetaNetX MNXR95197

18. 3-ketoacyl-CoA thiolase
   3-Oxooctanoyl-CoA + CoA => Acetyl-CoA + Hexanoyl-CoA (n-C6:0CoA)  (cytosol)
   Genes: k141_392_90 or k141_691_158 or k141_691_34

19. Acetyl-CoA C-acyltransferase (octanoyl-CoA) (r), EC 2.3.1.16, 2.3.1.9
   Acetyl-CoA + Octanoyl-CoA (n-C8:0CoA) <=> 3-Oxodecanoyl-CoA + CoA  (cytosol)
   Genes: k141_1487_30 or k141_392_90 or k141_691_158 or k141_691_34
   Rhea 31087, 31088; KEGG R03778; MetaNetX MNXR95198

20. 3-ketoacyl-CoA thiolase
   3-Oxodecanoyl-CoA + CoA => Acetyl-CoA + Octanoyl-CoA (n-C8:0CoA)  (cytosol)
   Genes: k141_392_90 or k141_691_158 or k141_691_34

21. Acetyl-CoA C-acyltransferase (decanoyl-CoA) (r), EC 2.3.1.9
   Acetyl-CoA + Decanoyl-CoA (n-C10:0CoA) <=> 3-Oxododecanoyl-CoA + CoA  (cytosol)
   Genes: k141_1487_30 or k141_392_90 or k141_691_158 or k141_691_34
   MetaNetX MNXR95199

22. 3-hydroxyacyl-CoA dehydrogenase (3-oxododecanoyl-CoA), EC 1.1.1.211, 1.1.1.35
   3-Oxododecanoyl-CoA + H+ + NADH <=> (S)-3-Hydroxydodecanoyl-CoA + NAD+  (cytosol)
   Genes: k141_392_91 or k141_691_157
   Rhea 31179, 31180; KEGG R04741; MetaNetX MNXR100546

23. 3-hydroxyacyl-CoA dehydratase (3-hydroxydodecanoyl-CoA), EC 4.2.1.17, 4.2.1.74
   (S)-3-Hydroxydodecanoyl-CoA <=> Trans-Dodec-2-enoyl-CoA + H2O  (cytosol)
   Genes: k141_1599_75 or k141_392_91 or k141_691_157 or k141_691_78 or k141_97_6
   Rhea 31075, 31076; KEGG R04170; MetaNetX MNXR97890

24. Acyl-CoA dehydrogenase (dodecanoyl-CoA), EC 1.3.3.6, 1.3.8.7, 1.3.8.8, 1.3.99.-, 1.3.99.3
   Dodecanoyl-CoA (n-C12:0CoA) + FAD <=> Trans-Dodec-2-enoyl-CoA + FADH2  (cytosol)
   Genes: k141_1405_80 or k141_1599_72
   Rhea 31039, 31040; KEGG R03857; MetaNetX MNXR95299

25. 3-hydroxyacyl-CoA dehydrogenase (3-oxododecanoyl-CoA), EC 1.1.1.211, 1.1.1.35
   (S)-3-Hydroxydodecanoyl-CoA + NAD+ => 3-Oxododecanoyl-CoA + H+ + NADH  (cytosol)
   Genes: k141_392_91 or k141_691_157
   Rhea 31179, 31180; KEGG R04741; MetaNetX MNXR100546

26. Acetyl-CoA C-acyltransferase (dodecanoyl-CoA) (r), EC 2.3.1.16, 2.3.1.9
   Acetyl-CoA + Dodecanoyl-CoA (n-C12:0CoA) <=> 3-Oxotetradecanoyl-CoA + CoA  (cytosol)
   Genes: k141_1487_30 or k141_392_90 or k141_691_158 or k141_691_34
   Rhea 31091, 31092; KEGG R03858; MetaNetX MNXR95201

27. 3-ketoacyl-CoA thiolase
   3-Oxotetradecanoyl-CoA + CoA => Acetyl-CoA + Dodecanoyl-CoA (n-C12:0CoA)  (cytosol)
   Genes: k141_392_90 or k141_691_158 or k141_691_34

28. Acetyl-CoA C-acyltransferase (tetradecanoyl-CoA) (r), EC 2.3.1.155, 2.3.1.16, 2.3.1.9
   Acetyl-CoA + Tetradecanoyl-CoA (n-C14:0CoA) <=> 3-Oxohexadecanoyl-CoA + CoA  (cytosol)
   Genes: k141_1487_30 or k141_392_90 or k141_691_158 or k141_691_34
   Rhea 18161, 18162; KEGG R03991; MetaNetX MNXR95203

29. 3-ketoacyl-CoA thiolase
   3-Oxohexadecanoyl-CoA + CoA => Acetyl-CoA + Tetradecanoyl-CoA (n-C14:0CoA)  (cytosol)
   Genes: k141_392_90 or k141_691_158 or k141_691_34

30. Acetyl-CoA acyltransferase (hexadecanoyl-CoA), (r)
   3-Oxooctadecanoyl-CoA + CoA <=> Acetyl-CoA + Palmitoyl-CoA (n-C16:0CoA)  (cytosol)
   Genes: k141_1487_30 or k141_392_90 or k141_691_158 or k141_691_34
   Rhea 35279, 35280; MetaNetX MNXR95204

31. Acetyl-CoA carboxylase, EC 6.4.1.2
   Acetyl-CoA + ATP + Bicarbonate => ADP + H+ + Malonyl CoA + Phosphate  (cytosol)
   Genes: k141_140_51 or k141_691_131 or k141_868_19 or k141_868_20 or (k141_140_51 and k141_868_19) or (k141_691_131 and k141_868_19) or (k141_868_19 and k141_868_20) or (k141_140_51 and k141_691_131 and k141_868_19 and k141_868_20)
   Rhea 11308, 11309; KEGG R00742; MetaNetX MNXR95219

32. Malonyl-CoA-ACP transacylase, EC 2.3.1.-, 2.3.1.0, 2.3.1.39, 2.3.1.85, 2.3.1.86
   Acyl carrier protein + Malonyl CoA <=> CoA + Malonyl-[acyl-carrier protein]  (cytosol)
   Genes: k141_1318_53 or k141_85_13 or (k141_1318_51 and k141_1318_53)
   KEGG R01626; MetaNetX MNXR101421

33. Acetyl-CoA:oxalate CoA-transferase
   Acetyl-CoA + Oxalate <=> Acetate + Oxalyl-CoA  (cytosol)
   Genes: k141_921_5

34. Acetyl-CoA C-acyltransferase (3-oxovaleryl-CoA)
   Acetyl-CoA + Propanoyl-CoA <=> 3-Ocopentanoyl-CoA + CoA  (cytosol)
   Genes: k141_1487_30 or k141_392_90 or k141_691_34
   MetaNetX MNXR105195

35. 3-hydroxyacyl-CoA dehydrogenase (3-hydroxyacyl-CoA dehydrogenase (3-oxovaleryl-CoA))
   3-Ocopentanoyl-CoA + H+ + NADH <=> 3-Hydroxypentoyl-CoA + NAD+  (cytosol)
   Genes: k141_392_91
   MetaNetX MNXR100745

36. 3-hydroxyacyl-CoA dehydratase (3-hydroxypentanoyl-CoA)
   3-Hydroxypentoyl-CoA <=> H2O + Pent-2-enoyl-CoA  (cytosol)
   Genes: k141_1599_75 or k141_392_91 or k141_691_78 or k141_97_6
   MetaNetX MNXR105198

37. 3-hydroxyacyl-CoA dehydrogenase (3-oxohexadecanoyl-CoA), EC 1.1.1.211, 1.1.1.35
   3-Oxohexadecanoyl-CoA + H+ + NADH <=> (S)-3-Hydroxyhexadecanoyl-CoA + NAD+  (cytosol)
   Genes: k141_392_91 or k141_691_157
   Rhea 31159, 31160; KEGG R04737; MetaNetX MNXR100548

38. 3-hydroxyacyl-CoA dehydrogenase (3-oxohexadecanoyl-CoA), EC 1.1.1.211, 1.1.1.35
   (S)-3-Hydroxyhexadecanoyl-CoA + NAD+ => 3-Oxohexadecanoyl-CoA + H+ + NADH  (cytosol)
   Genes: k141_392_91 or k141_691_157
   Rhea 31159, 31160; KEGG R04737; MetaNetX MNXR100548

39. 3-hydroxyacyl-CoA dehydrogenase (3-oxotetradecanoyl-CoA), EC 1.1.1.211, 1.1.1.35
   3-Oxotetradecanoyl-CoA + H+ + NADH <=> (S)-3-Hydroxytetradecanoyl-CoA + NAD+  (cytosol)
   Genes: k141_392_91 or k141_691_157
   Rhea 31167, 31168; KEGG R04739; MetaNetX MNXR100547

40. 3-hydroxyacyl-CoA dehydrogenase (3-oxotetradecanoyl-CoA), EC 1.1.1.211, 1.1.1.35
   (S)-3-Hydroxytetradecanoyl-CoA + NAD+ => 3-Oxotetradecanoyl-CoA + H+ + NADH  (cytosol)
   Genes: k141_392_91 or k141_691_157
   Rhea 31167, 31168; KEGG R04739; MetaNetX MNXR100547

41. Acyl-CoA dehydrogenase (octanoyl-CoA), EC 1.3.3.6, 1.3.8.7, 1.3.8.8, 1.3.99.-, 1.3.99.3
   FAD + Octanoyl-CoA (n-C8:0CoA) <=> FADH2 + Trans-Oct-2-enoyl-CoA  (cytosol)
   Genes: k141_1405_80 or k141_1599_72
   Rhea 30943, 30944; KEGG R03777; MetaNetX MNXR95304

42. 3-hydroxyacyl-CoA dehydratase (3-hydroxyoctanoyl-CoA), EC 4.2.1.17, 4.2.1.74
   (S)-3-Hydroxyoctanoyl-CoA <=> H2O + Trans-Oct-2-enoyl-CoA  (cytosol)
   Genes: k141_1599_75 or k141_392_91 or k141_638_5 or k141_691_157 or k141_691_78 or k141_97_6
   Rhea 31199, 31200; KEGG R04746; MetaNetX MNXR97888

43. 3-hydroxyacyl-CoA dehydrogenase (3-oxodecanoyl-CoA), EC 1.1.1.211, 1.1.1.35
   3-Oxodecanoyl-CoA + H+ + NADH <=> (S)-3-Hydroxydecanoyl-CoA + NAD+  (cytosol)
   Genes: k141_392_91 or k141_691_157
   Rhea 31187, 31188; KEGG R04743; MetaNetX MNXR100545

44. 3-hydroxyacyl-CoA dehydratase (3-hydroxydecanoyl-CoA), EC 4.2.1.17, 4.2.1.74
   (S)-3-Hydroxydecanoyl-CoA <=> Trans-Dec-2-enoyl-CoA + H2O  (cytosol)
   Genes: k141_1599_75 or k141_392_91 or k141_638_5 or k141_691_157 or k141_691_78 or k141_97_6
   Rhea 31191, 31192; KEGG R04744; MetaNetX MNXR97889

45. Acyl-CoA dehydrogenase (decanoyl-CoA), EC 1.3.99.3
   Decanoyl-CoA (n-C10:0CoA) + FAD <=> Trans-Dec-2-enoyl-CoA + FADH2  (cytosol)
   Genes: k141_1405_80 or k141_1599_72
   MetaNetX MNXR95298

46. 3-hydroxyacyl-CoA dehydrogenase (3-oxodecanoyl-CoA), EC 1.1.1.211, 1.1.1.35
   (S)-3-Hydroxydecanoyl-CoA + NAD+ => 3-Oxodecanoyl-CoA + H+ + NADH  (cytosol)
   Genes: k141_392_91 or k141_691_157
   Rhea 31187, 31188; KEGG R04743; MetaNetX MNXR100545

47. Acyl-CoA dehydrogenase (hexanoyl-CoA), EC 1.3.99.3
   FAD + Hexanoyl-CoA (n-C6:0CoA) <=> FADH2 + Trans-Hex-2-enoyl-CoA  (cytosol)
   Genes: k141_1405_80 or k141_1599_72
   MetaNetX MNXR95303

48. 3-hydroxyacyl-CoA dehydratase (3-hydroxyhexanoyl-CoA), EC 4.2.1.17, 4.2.1.74
   (S)-3-Hydroxyhexanoyl-CoA <=> H2O + Trans-Hex-2-enoyl-CoA  (cytosol)
   Genes: k141_1599_75 or k141_392_91 or k141_638_5 or k141_691_157 or k141_691_78 or k141_97_6
   Rhea 30547, 30548; KEGG R04749; MetaNetX MNXR97886

49. 3-hydroxyacyl-CoA dehydrogenase (3-oxooctanoyl-CoA), EC 1.1.1.211, 1.1.1.35
   3-Oxooctanoyl-CoA + H+ + NADH <=> (S)-3-Hydroxyoctanoyl-CoA + NAD+  (cytosol)
   Genes: k141_392_91 or k141_691_157
   Rhea 31195, 31196; KEGG R04745; MetaNetX MNXR100544

50. 3-hydroxyacyl-CoA dehydrogenase (3-oxooctanoyl-CoA), EC 1.1.1.211, 1.1.1.35
   (S)-3-Hydroxyoctanoyl-CoA + NAD+ => 3-Oxooctanoyl-CoA + H+ + NADH  (cytosol)
   Genes: k141_392_91 or k141_691_157
   Rhea 31195, 31196; KEGG R04745; MetaNetX MNXR100544

51. Acyl-CoA dehydrogenase (butanoyl-CoA), EC 1.3.3.6, 1.3.8.1, 1.3.8.7, 1.3.99.-, 1.3.99.3
   Butanoyl-CoA + FAD => Crotonoyl-CoA + FADH2  (cytosol)
   Genes: k141_1405_80 or k141_1599_72
   Rhea 24004, 24005; KEGG R01175; MetaNetX MNXR95302

52. 3-hydroxyacyl-CoA dehydrogenase (3-oxohexanoyl-CoA), EC 1.1.1.211, 1.1.1.35
   3-Oxohexanoyl-CoA + H+ + NADH <=> (S)-3-Hydroxyhexanoyl-CoA + NAD+  (cytosol)
   Genes: k141_392_91 or k141_691_157
   Rhea 31143, 31144; KEGG R04748; MetaNetX MNXR100543

53. 3-hydroxyacyl-CoA dehydrogenase (3-oxohexanoyl-CoA), EC 1.1.1.211, 1.1.1.35
   (S)-3-Hydroxyhexanoyl-CoA + NAD+ => 3-Oxohexanoyl-CoA + H+ + NADH  (cytosol)
   Genes: k141_392_91 or k141_691_157
   Rhea 31143, 31144; KEGG R04748; MetaNetX MNXR100543

54. 3-hydroxyacyl-CoA dehydrogenase (acetoacetyl-CoA), EC 1.1.1.35
   (S)-3-Hydroxybutanoyl-CoA + NAD+ => Acetoacetyl-CoA + H+ + NADH  (cytosol)
   Genes: k141_392_91 or k141_691_157
   Rhea 30799, 30800; KEGG R01975; MetaNetX MNXR100541

55. 3-ketoacyl-CoA thiolase, EC 2.3.1.9
   Acetoacetyl-CoA + CoA => 2 Acetyl-CoA  (cytosol)
   Genes: k141_392_90 or k141_691_158 or k141_691_34
   Rhea 21036, 21037; KEGG R00238; MetaNetX MNXR95194

56. 3-hydroxyacyl-CoA dehydrogenase (3-oxooctadecanoyl-CoA), peroxisomal, EC 1.1.1.35
   3-Oxooctadecanoyl-CoA + H+ + NADH <=> (S)-3-Hydroxyoctadecanoyl-CoA + NAD+  (cytosol)
   Genes: k141_392_91 or k141_691_157
   MetaNetX MNXR100549

57. 3-hydroxyacyl-CoA dehydrogenase (3-oxooctadecanoyl-CoA), EC 1.1.1.35
   (S)-3-Hydroxyoctadecanoyl-CoA + NAD+ => 3-Oxooctadecanoyl-CoA + H+ + NADH  (cytosol)
   Genes: k141_1599_75 or k141_392_91 or k141_691_157
   MetaNetX MNXR100549

Genes: k141_392_90, k141_691_158, k141_691_34, k141_1487_30, k141_140_51, k141_691_131, k141_868_19, k141_868_20, k141_1405_80, k141_1599_72, k141_1383_1, k141_590_4, k141_921_5, k141_1599_75, k141_392_91, k141_691_78, k141_97_6, k141_691_157, k141_638_5, k141_126_2, k141_1318_53, k141_85_13, k141_1318_51

Subsystem: Membrane Lipid Metabolism